140.38 (emmamglass/ProbioticsAndWomensHealth): Glycolysis / Gluconeogenesis
Organism: Borrelia hermsii
18 reactions and 19 genes.
The model file names no subsystems; reactions are grouped by the subsystem or pathway that their identifiers have in BiGG, VMH, KEGG or MetaCyc, so a group may be only a fragment of its pathway.
Identifiers like stur:STURON_00823 are KEGG genes, often of other species, which seem to stand in for this genome's matching genes.

1. Phosphoglucomutase (rxn33867_c), EC 5.4.2.2, 5.4.2.5
   Glucose-1-phosphate <=> D-glucose-6-phosphate  (cytosol)
   Genes: stur:STURON_00823 or bhr:BH0004

2. Glucose-6-Phosphate Isomerase (rxn34220_c), EC 5.1.3.15, 5.3.1.9
   D-glucose-6-phosphate <=> beta-D-Glucose 6-phosphate  (cytosol)
   Genes: bcw:Q7M_741 or bhr:BH0730

3. Glucokinase (rxn33404_c), EC 2.7.1.1, 2.7.1.2
   beta-D-Glucose + ATP <=> beta-D-Glucose 6-phosphate + ADP + H+  (cytosol)
   Genes: plw:D5F53_09795 or myl:C3E77_01360 or bce:BC0441

4. Glucose-6-Phosphate Isomerase (rxn33486_c), EC 5.3.1.9
   beta-D-Glucose 6-phosphate <=> D-fructose-6-phosphate  (cytosol)
   Genes: bcw:Q7M_741 or bhr:BH0730

5. ATP:alpha-D-glucose 6-phosphotransferase (rxn38359_c), EC 2.7.1.1, 2.7.1.2
   ALPHA-D-GLUCOSE + ATP <=> 6-O-phosphonato-alpha-D-glucopyranose + ADP + H+  (cytosol)
   Genes: plw:D5F53_09795 or myl:C3E77_01360 or bce:BC0441

6. Protein-N(pai)-phosphohistidine:sugar N(pai)-phosphotransferase (rxn15363_c), EC 2.7.1.69
   Protein N-pros-phosphohistidine + ALPHA-D-GLUCOSE <=> Protein histidine + 6-O-phosphonato-alpha-D-glucopyranose  (cytosol)
   Genes: bhr:BH0559 or bhi:L283_00565 or bhr:BH0645

7. Protein-N(pai)-phosphohistidine:sugar N(pai)-phosphotransferase (rxn06678_c), EC 2.7.1.69
   Salicin + Protein N-pros-phosphohistidine <=> Salicin-6P + Protein histidine  (cytosol)
   Genes: bhr:BH0559

8. Protein-N(pai)-phosphohistidine:sugar N(pai)-phosphotransferase (rxn06860_c), EC 2.7.1.69
   Ursin + Protein N-pros-phosphohistidine <=> Arbutin-6P + Protein histidine  (cytosol)
   Genes: bhr:BH0559

9. RXN-6182 (rxn38399_c), EC 5.3.1.9
   6-O-phosphonato-alpha-D-glucopyranose <=> 6-O-phosphonato-beta-D-fructofuranose  (cytosol)
   Genes: bcw:Q7M_741 or bhr:BH0730

10. 6-phosphofructokinase (rxn38004_c), EC 2.7.1.11
   ATP + 6-O-phosphonato-beta-D-fructofuranose <=> ADP + H+ + 1,6-di-O-phosphonato-beta-D-fructofuranose  (cytosol)
   Genes: bhr:BH0727

11. 1,6-Diphosphofructose aldolase (rxn38097_c), EC 4.1.2.13
   1,6-di-O-phosphonato-beta-D-fructofuranose <=> Glycerone-phosphate + Glyceraldehyde3-phosphate  (cytosol)
   Genes: bhr:BH0445

12. Triosephosphate Isomerase (rxn33035_c), EC 5.3.1.1
   Glyceraldehyde3-phosphate <=> Glycerone-phosphate  (cytosol)
   Genes: bhr:BH0055

13. 3-phosphoglyceraldehyde dehydrogenase (rxn38113_c), EC 1.2.1.12, 1.2.1.59
   NAD + Phosphate + Glyceraldehyde3-phosphate <=> NADH + H+ + 1,3-Bisphospho-D-glycerate  (cytosol)
   Genes: bhr:BH0057

14. 3-PGK (rxn38257_c), EC 2.7.2.3
   ATP + 3-Phosphoglycerate <=> 1,3-Bisphospho-D-glycerate + ADP  (cytosol)
   Genes: bhr:BH0056

15. 2-Phospho-D-glycerate 2,3-phosphomutase (rxn35234_c), EC 5.4.2.1, 5.4.2.11, 5.4.2.12
   3-Phosphoglycerate <=> 2-Phospho-D-glycerate  (cytosol)
   Genes: bhr:BH0658

16. 14-3-2-protein (rxn37953_c), EC 4.2.1.11
   2-Phospho-D-glycerate <=> H2O + Phosphoenolpyruvate  (cytosol)
   Genes: bhr:BH0337

17. ATP:pyruvate 2-O-phosphotransferase (rxn35242_c), EC 2.7.1.40
   ADP + Phosphoenolpyruvate + H+ <=> ATP + Pyruvate  (cytosol)
   Genes: bhr:BH0348

18. (S)-Lactate:NAD+ oxidoreductase (rxn34240_c), EC 1.1.1.27
   L-Lactate + NAD <=> NADH + Pyruvate + H+  (cytosol)
   Genes: bhi:L283_00420

Genes: stur:STURON_00823, bhr:BH0004, plw:D5F53_09795, myl:C3E77_01360, bce:BC0441, bhr:BH0658, bhr:BH0559, bhi:L283_00565, bhr:BH0645, bhr:BH0056, bhr:BH0055, bhr:BH0727, bhr:BH0337, bhi:L283_00420, bhr:BH0057, bhr:BH0348, bhr:BH0445, bcw:Q7M_741, bhr:BH0730